O-Antigen repeat unit biosynthesis - Acidovorax sp. KKS102
KEGG pathway ack00542
Organism: Acidovorax sp. KKS102 (Prokaryotes > Bacteria > Betaproteobacteria > Acidovorax)
Genes are placed on KEGG's reference pathway by orthology. The organism may not use every step.
Class: Metabolism > Glycan biosynthesis and metabolism

Genes
- C380_03235: glycosyl transferase family protein [K02851; EC 2.7.8.33, 2.7.8.35]
